One subsystem of SRR9220178.asm1 (Gibbons-Lab/2021_microbiome_course_data), a genome-scale metabolic model of an organism or community that the file does not name: 3 reactions and 3 genes.
The model file names no subsystems; reactions are grouped by the subsystem or pathway that their identifiers have in BiGG, VMH, KEGG or MetaCyc, so a group may be only a fragment of its pathway.

1. Nicotinate-mononucleotide adenylyltransferase, EC 6.3.5.1
   ATP + Deamino-NAD+ + L-Glutamine + H2O -> AMP + L-Glutamate + H+ + Nicotinamide adenine dinucleotide + Diphosphate  (cytosol)
   Genes: k141_22_147

2. Purine nucleoside phosphorylase, EC 2.4.2.1
   Phosphate + N Ribosylnicotinamide <-> H+ + Nicotinamide + Alpha-D-Ribose 1-phosphate  (cytosol)
   Genes: k141_38_132 or k141_38_133

3. Nucleotide phosphatase, EC 2.4.2.1
   H+ + Nicotinate + Alpha-D-Ribose 1-phosphate -> Nicotinate D-ribonucleoside + Phosphate  (cytosol)
   Genes: k141_38_133

Genes: k141_22_147, k141_38_133, k141_38_132

Subsystem: NAD Metabolism